One subsystem of P1_A10 (Mvgnu/glyclact), a genome-scale metabolic model of an organism or community that the file does not name: 288 reactions and 18 genes (part 2 of 2).
The model file names no subsystems; reactions are grouped by the subsystem or pathway that their identifiers have in BiGG, VMH, KEGG or MetaCyc, so a group may be only a fragment of its pathway.

144. Glycine betaine transport via diffusion (extracellular to periplasm)
   Glycine betaine [extracellular space] <-> Glycine betaine [periplasm]
   Genes: BGGIACJH_00342 or BGGIACJH_00826 or BGGIACJH_00975 or BGGIACJH_01250 or BGGIACJH_02495 or BGGIACJH_03246

145. Glycerol-2-phosphate transport via diffusion (extracellular to periplasm)
   Glycerol 2-phosphate [extracellular space] <-> Glycerol 2-phosphate [periplasm]
   Genes: BGGIACJH_00342 or BGGIACJH_00826 or BGGIACJH_00975 or BGGIACJH_01250 or BGGIACJH_02495 or BGGIACJH_03246

146. Glycerol-3-phosphate transport via diffusion (extracellular to periplasm)
   Glycerol 3-phosphate [extracellular space] <-> Glycerol 3-phosphate [periplasm]
   Genes: BGGIACJH_00342 or BGGIACJH_00826 or BGGIACJH_00975 or BGGIACJH_01250 or BGGIACJH_02495 or BGGIACJH_03246

147. D-glycerate transport via diffusion (extracellular to periplasm)
   (R)-Glycerate [extracellular space] <-> (R)-Glycerate [periplasm]
   Genes: BGGIACJH_00342 or BGGIACJH_00826 or BGGIACJH_00975 or BGGIACJH_01250 or BGGIACJH_02495 or BGGIACJH_03246

148. Glycolate transport via diffusion (extracellular to periplasm)
   Glycolate [extracellular space] <-> Glycolate [periplasm]
   Genes: BGGIACJH_00342 or BGGIACJH_00826 or BGGIACJH_00975 or BGGIACJH_01250 or BGGIACJH_02495 or BGGIACJH_03246

149. Glycerol transport via diffusion (extracellular to periplasm)
   Glycerol [extracellular space] <-> Glycerol [periplasm]
   Genes: BGGIACJH_00342 or BGGIACJH_00826 or BGGIACJH_00975 or BGGIACJH_01045 or BGGIACJH_01250 or BGGIACJH_01857 or BGGIACJH_02068 or BGGIACJH_02495 or BGGIACJH_03246 or BGGIACJH_05008

150. Glycine transport via diffusion (extracellular to periplasm)
   Glycine [extracellular space] <-> Glycine [periplasm]
   Genes: BGGIACJH_00342 or BGGIACJH_00826 or BGGIACJH_00975 or BGGIACJH_01250 or BGGIACJH_02495 or BGGIACJH_03246

151. GMP transport via diffusion (extracellular to periplasm)
   GMP [extracellular space] <-> GMP [periplasm]
   Genes: BGGIACJH_00342 or BGGIACJH_00826 or BGGIACJH_00975 or BGGIACJH_01250 or BGGIACJH_02495 or BGGIACJH_03246

152. Guanosine transport via diffusion (extracellular to periplasm)
   Guanosine [extracellular space] <-> Guanosine [periplasm]
   Genes: BGGIACJH_00342 or BGGIACJH_00826 or BGGIACJH_00975 or BGGIACJH_01250 or BGGIACJH_02495 or BGGIACJH_03246

153. Glutathione transport via diffusion (extracellular to periplasm)
   Reduced glutathione [extracellular space] <-> Reduced glutathione [periplasm]
   Genes: BGGIACJH_00342 or BGGIACJH_00826 or BGGIACJH_00975 or BGGIACJH_01250 or BGGIACJH_02495 or BGGIACJH_03246

154. GTP transport via diffusion (extracellular to periplasm)
   GTP [extracellular space] <-> GTP [periplasm]
   Genes: BGGIACJH_00342 or BGGIACJH_00826 or BGGIACJH_00975 or BGGIACJH_01250 or BGGIACJH_02495 or BGGIACJH_03246

155. Hydrogen peroxide transport via diffusion (external)
   Hydrogen peroxide [extracellular space] <-> Hydrogen peroxide [periplasm]
   Genes: BGGIACJH_00342 or BGGIACJH_00826 or BGGIACJH_00975 or BGGIACJH_01250 or BGGIACJH_02495 or BGGIACJH_03246 (can also be spontaneous)

156. H2O transport via diffusion (extracellular to periplasm)
   H2O [extracellular space] <-> H2O [periplasm]
   Genes: BGGIACJH_00342 or BGGIACJH_00805 or BGGIACJH_00826 or BGGIACJH_00975 or BGGIACJH_01250 or BGGIACJH_02068 or BGGIACJH_02495 or BGGIACJH_03246 or BGGIACJH_04842 or BGGIACJH_05008 (can also be spontaneous)

157. H2s transport via diffusion (extracellular to periplasm)
   Hydrogen sulfide [extracellular space] <-> Hydrogen sulfide [periplasm]
   Genes: BGGIACJH_00342 or BGGIACJH_00826 or BGGIACJH_00975 or BGGIACJH_01250 or BGGIACJH_02495 or BGGIACJH_03246

158. Hydrogen transport via diffusion (extracellular to periplasm)
   Hydrogen [extracellular space] <-> Hydrogen [periplasm]
   Genes: BGGIACJH_00342 or BGGIACJH_00826 or BGGIACJH_00975 or BGGIACJH_01250 or BGGIACJH_02068 or BGGIACJH_02495 or BGGIACJH_03246 or BGGIACJH_05008

159. 3-hydroxycinnamic acid transport via diffusion (extracellular to periplasm)
   3-hydroxycinnamic acid [extracellular space] <-> 3-hydroxycinnamic acid [periplasm]
   Genes: BGGIACJH_00342 or BGGIACJH_00826 or BGGIACJH_00975 or BGGIACJH_01250 or BGGIACJH_02495 or BGGIACJH_03246

160. Mercury (Hg+2) transport via diffusion (extracellular to periplasm)
   Mercury charged 2 [extracellular space] <-> Mercury charged 2 [periplasm]
   Genes: BGGIACJH_00342 or BGGIACJH_00826 or BGGIACJH_00975 or BGGIACJH_01250 or BGGIACJH_02495 or BGGIACJH_03246

161. L-histidine transport via diffusion (extracellular to periplasm)
   L-Histidine [extracellular space] <-> L-Histidine [periplasm]
   Genes: BGGIACJH_00342 or BGGIACJH_00826 or BGGIACJH_00975 or BGGIACJH_01250 or BGGIACJH_02495 or BGGIACJH_03246

162. L-homoserine transport via diffusion (extracellular to periplasm)
   L-Homoserine [extracellular space] <-> L-Homoserine [periplasm]
   Genes: BGGIACJH_00342 or BGGIACJH_00826 or BGGIACJH_00975 or BGGIACJH_01250 or BGGIACJH_02495 or BGGIACJH_03246

163. 3-(3-hydroxyphenyl)propionate transport via diffusion (extracellular to periplasm)
   3-(3-hydroxy-phenyl)propionate [extracellular space] <-> 3-(3-hydroxy-phenyl)propionate [periplasm]
   Genes: BGGIACJH_00342 or BGGIACJH_00826 or BGGIACJH_00975 or BGGIACJH_01250 or BGGIACJH_02495 or BGGIACJH_03246

164. Hexanoate transport via diffusion (extracellular to periplasm)
   Hexanoate (n-C6:0) [extracellular space] <-> Hexanoate (n-C6:0) [periplasm]
   Genes: BGGIACJH_00342 or BGGIACJH_00826 or BGGIACJH_00975 or BGGIACJH_01250 or BGGIACJH_02495 or BGGIACJH_03246 or BGGIACJH_03690

165. Hypoxanthine transport via diffusion (extracellular to periplasm)
   Hypoxanthine [extracellular space] <-> Hypoxanthine [periplasm]
   Genes: BGGIACJH_00342 or BGGIACJH_00826 or BGGIACJH_00975 or BGGIACJH_01250 or BGGIACJH_02068 or BGGIACJH_02495 or BGGIACJH_03246 or BGGIACJH_05008

166. Proton transport via diffusion (extracellular to periplasm)
   H+ [extracellular space] <-> H+ [periplasm]
   Genes: BGGIACJH_00342 or BGGIACJH_00826 or BGGIACJH_00975 or BGGIACJH_01250 or BGGIACJH_02068 or BGGIACJH_02495 or BGGIACJH_03246 or BGGIACJH_05008

167. Citrate transport via diffusion extracellular to periplasm
   Isocitrate [extracellular space] <-> Isocitrate [periplasm]
   Genes: BGGIACJH_00342 or BGGIACJH_01250 or BGGIACJH_03246 or BGGIACJH_04972

168. L-idonate transport via diffusion (extracellular to periplasm)
   L-Idonate [extracellular space] <-> L-Idonate [periplasm]
   Genes: BGGIACJH_00342 or BGGIACJH_00826 or BGGIACJH_00975 or BGGIACJH_01250 or BGGIACJH_02495 or BGGIACJH_03246

169. L-isoleucine transport via diffusion (extracellular to periplasm)
   L-Isoleucine [extracellular space] <-> L-Isoleucine [periplasm]
   Genes: BGGIACJH_00342 or BGGIACJH_00826 or BGGIACJH_00975 or BGGIACJH_01250 or BGGIACJH_02068 or BGGIACJH_02495 or BGGIACJH_03246 or BGGIACJH_05008

170. IMP transport via diffusion (extracellular to periplasm)
   IMP [extracellular space] <-> IMP [periplasm]
   Genes: BGGIACJH_00342 or BGGIACJH_00826 or BGGIACJH_00975 or BGGIACJH_01250 or BGGIACJH_02495 or BGGIACJH_03246

171. Indole transport via diffusion (extracellular to periplasm)
   Indole [extracellular space] <-> Indole [periplasm]
   Genes: BGGIACJH_00342 or BGGIACJH_00826 or BGGIACJH_00975 or BGGIACJH_01250 or BGGIACJH_02495 or BGGIACJH_03246

172. Inositol transport via diffusion (extracellular to periplasm)
   Myo-Inositol [extracellular space] <-> Myo-Inositol [periplasm]
   Genes: BGGIACJH_00342 or BGGIACJH_00826 or BGGIACJH_00975 or BGGIACJH_01250 or BGGIACJH_02495 or BGGIACJH_03246

173. Isethionate transport via diffusion (extracellular to periplasm)
   Isethionic acid [extracellular space] <-> Isethionic acid [periplasm]
   Genes: BGGIACJH_00342 or BGGIACJH_00826 or BGGIACJH_00975 or BGGIACJH_01250 or BGGIACJH_02068 or BGGIACJH_02495 or BGGIACJH_03246 or BGGIACJH_05008

174. Potassium transport via diffusion (extracellular to periplasm)
   Potassium [extracellular space] <-> Potassium [periplasm]
   Genes: BGGIACJH_00342 or BGGIACJH_00826 or BGGIACJH_00975 or BGGIACJH_01250 or BGGIACJH_02068 or BGGIACJH_02495 or BGGIACJH_03246 or BGGIACJH_05008

175. L-alanyl-D-glutamate transport via diffusion (extracellular to periplasm)
   L-alanine-D-glutamate [extracellular space] <-> L-alanine-D-glutamate [periplasm]
   Genes: BGGIACJH_00342 or BGGIACJH_01250 or BGGIACJH_03246

176. L-alanyl-L-glutamate transport via diffusion (extracellular to periplasm)
   L-alanine-L-glutamate [extracellular space] <-> L-alanine-L-glutamate [periplasm]
   Genes: BGGIACJH_00342 or BGGIACJH_01250 or BGGIACJH_03246

177. Lactose transport via diffusion (extracellular to periplasm)
   Lactose [extracellular space] <-> Lactose [periplasm]
   Genes: BGGIACJH_00342 or BGGIACJH_00826 or BGGIACJH_00975 or BGGIACJH_01250 or BGGIACJH_02495 or BGGIACJH_03246

178. L-leucine transport via diffusion (extracellular to periplasm)
   L-Leucine [extracellular space] <-> L-Leucine [periplasm]
   Genes: BGGIACJH_00342 or BGGIACJH_00826 or BGGIACJH_00975 or BGGIACJH_01250 or BGGIACJH_02068 or BGGIACJH_02495 or BGGIACJH_03246 or BGGIACJH_05008

179. Lipoate transport via diffusion (extracellular to periplasm)
   Lipoate [extracellular space] <-> Lipoate [periplasm]
   Genes: BGGIACJH_00342 or BGGIACJH_01250 or BGGIACJH_03246

180. L-lysine transport via diffusion (extracellular to periplasm)
   L-Lysine [extracellular space] <-> L-Lysine [periplasm]
   Genes: BGGIACJH_00342 or BGGIACJH_00826 or BGGIACJH_00975 or BGGIACJH_01250 or BGGIACJH_02068 or BGGIACJH_02495 or BGGIACJH_03246 or BGGIACJH_05008

181. L-Lyxose transport via diffusion (extracellular to periplasm)
   L-Lyxose [extracellular space] <-> L-Lyxose [periplasm]
   Genes: BGGIACJH_00342 or BGGIACJH_00826 or BGGIACJH_00975 or BGGIACJH_01250 or BGGIACJH_02495 or BGGIACJH_03246

182. L-lactate transport via diffusion (extracellular to periplasm)
   L-Lactate [extracellular space] <-> L-Lactate [periplasm]
   Genes: BGGIACJH_00342 or BGGIACJH_00826 or BGGIACJH_00975 or BGGIACJH_01250 or BGGIACJH_02495 or BGGIACJH_03246

183. D-Malate transport via diffusion (extracellular to periplasm)
   D-Malate [extracellular space] <-> D-Malate [periplasm]
   Genes: BGGIACJH_00342 or BGGIACJH_00826 or BGGIACJH_00975 or BGGIACJH_01250 or BGGIACJH_02495 or BGGIACJH_03246

184. Malate transport via diffusion (extracellular to periplasm)
   L-Malate [extracellular space] <-> L-Malate [periplasm]
   Genes: BGGIACJH_00342 or BGGIACJH_00826 or BGGIACJH_00975 or BGGIACJH_01250 or BGGIACJH_02495 or BGGIACJH_03246

185. Mannose 6-phosphate transport via diffusion (extracellular to periplasm)
   D-Mannose 6-phosphate [extracellular space] <-> D-Mannose 6-phosphate [periplasm]
   Genes: BGGIACJH_00342 or BGGIACJH_00826 or BGGIACJH_00975 or BGGIACJH_01250 or BGGIACJH_02495 or BGGIACJH_03246

186. 2-O-alpha-mannosyl-D-glycerate transport via diffusion (extracellular to periplasm)
   2(alpha-D-Mannosyl)-D-glycerate [extracellular space] <-> 2(alpha-D-Mannosyl)-D-glycerate [periplasm]
   Genes: BGGIACJH_00342 or BGGIACJH_00826 or BGGIACJH_00975 or BGGIACJH_01250 or BGGIACJH_02495 or BGGIACJH_03246

187. D-mannose transport via diffusion (extracellular to periplasm)
   D-Mannose [extracellular space] <-> D-Mannose [periplasm]
   Genes: BGGIACJH_00342 or BGGIACJH_00826 or BGGIACJH_00975 or BGGIACJH_01250 or BGGIACJH_02495 or BGGIACJH_03246

188. Melibiose transport via diffusion (extracellular to periplasm)
   Melibiose [extracellular space] <-> Melibiose [periplasm]
   Genes: BGGIACJH_00342 or BGGIACJH_00826 or BGGIACJH_00975 or BGGIACJH_01250 or BGGIACJH_02495 or BGGIACJH_03246

189. Methanol transport via diffusion (extracellular to periplasm)
   Methanol [extracellular space] <-> Methanol [periplasm]
   Genes: BGGIACJH_00342 or BGGIACJH_01250 or BGGIACJH_02068 or BGGIACJH_03246 or BGGIACJH_05008 (can also be spontaneous)

190. D-methionine transport via diffusion (extracellular to periplasm)
   D-Methionine [extracellular space] <-> D-Methionine [periplasm]
   Genes: BGGIACJH_00342 or BGGIACJH_00826 or BGGIACJH_00975 or BGGIACJH_01250 or BGGIACJH_02495 or BGGIACJH_03246

191. L-methionine S-oxide diffusion (extracellular)
   L-Methionine Sulfoxide [extracellular space] <-> L-Methionine Sulfoxide [periplasm]
   Genes: BGGIACJH_00342 or BGGIACJH_00826 or BGGIACJH_00975 or BGGIACJH_01250 or BGGIACJH_02495 or BGGIACJH_03246

192. L-methionine R-oxide diffusion (extracellular)
   L-methionine-R-sulfoxide [extracellular space] <-> L-methionine-R-sulfoxide [periplasm]
   Genes: BGGIACJH_00342 or BGGIACJH_00826 or BGGIACJH_00975 or BGGIACJH_01250 or BGGIACJH_02495 or BGGIACJH_03246

193. L-methionine transport via diffusion (extracellular to periplasm)
   L-Methionine [extracellular space] <-> L-Methionine [periplasm]
   Genes: BGGIACJH_00342 or BGGIACJH_00826 or BGGIACJH_00975 or BGGIACJH_01250 or BGGIACJH_02495 or BGGIACJH_03246

194. Magnesium (Mg+2) transport via diffusion (extracellular to periplasm)
   Magnesium [extracellular space] <-> Magnesium [periplasm]
   Genes: BGGIACJH_00342 or BGGIACJH_00826 or BGGIACJH_00975 or BGGIACJH_01250 or BGGIACJH_02068 or BGGIACJH_02495 or BGGIACJH_03246 or BGGIACJH_05008

195. S-methyl-L-methionine transport via diffusion (extracellular to periplasm)
   S-Methyl-L-methionine [extracellular space] <-> S-Methyl-L-methionine [periplasm]
   Genes: BGGIACJH_00342 or BGGIACJH_00826 or BGGIACJH_00975 or BGGIACJH_01250 or BGGIACJH_02495 or BGGIACJH_03246

196. Mannitol transport via diffusion (extracellular to periplasm)
   D-Mannitol [extracellular space] <-> D-Mannitol [periplasm]
   Genes: BGGIACJH_00342 or BGGIACJH_00826 or BGGIACJH_00975 or BGGIACJH_01250 or BGGIACJH_02495 or BGGIACJH_03246

197. Manganese (Mn+2) transport via diffusion (extracellular to periplasm)
   Manganese [extracellular space] <-> Manganese [periplasm]
   Genes: BGGIACJH_00342 or BGGIACJH_00826 or BGGIACJH_00975 or BGGIACJH_01250 or BGGIACJH_02068 or BGGIACJH_02495 or BGGIACJH_03246 or BGGIACJH_05008

198. Molybdate transport via diffusion (extracellular to periplasm)
   Molybdate [extracellular space] <-> Molybdate [periplasm]
   Genes: BGGIACJH_00342 or BGGIACJH_00826 or BGGIACJH_00975 or BGGIACJH_01250 or BGGIACJH_02068 or BGGIACJH_02495 or BGGIACJH_03246 or BGGIACJH_05008

199. Methanesulfonate transport via diffusion (extracellular to periplasm)
   Methanesulfonate [extracellular space] <-> Methanesulfonate [periplasm]
   Genes: BGGIACJH_00342 or BGGIACJH_00826 or BGGIACJH_00975 or BGGIACJH_01250 or BGGIACJH_02068 or BGGIACJH_02495 or BGGIACJH_03246 or BGGIACJH_05008

200. Nitrious oxide transport via diffusion (extracellular to periplasm)
   Nitrous oxide [extracellular space] <-> Nitrous oxide [periplasm]
   Genes: BGGIACJH_00342 or BGGIACJH_00826 or BGGIACJH_00975 or BGGIACJH_01250 or BGGIACJH_02495 or BGGIACJH_03246

201. Nicotinic acid transport via diffusion (extracellular to periplasm)
   Nicotinate [extracellular space] <-> Nicotinate [periplasm]
   Genes: BGGIACJH_00342 or BGGIACJH_00826 or BGGIACJH_00975 or BGGIACJH_01250 or BGGIACJH_02495 or BGGIACJH_03246

202. Sodium transport via diffusion (extracellular to periplasm)
   Sodium [extracellular space] <-> Sodium [periplasm]
   Genes: BGGIACJH_00342 or BGGIACJH_00826 or BGGIACJH_00975 or BGGIACJH_01250 or BGGIACJH_02068 or BGGIACJH_02495 or BGGIACJH_03246 or BGGIACJH_05008

203. Ammonia transport via diffusion (extracellular to periplasm)
   Ammonium [extracellular space] <-> Ammonium [periplasm]
   Genes: BGGIACJH_00342 or BGGIACJH_00826 or BGGIACJH_00975 or BGGIACJH_01250 or BGGIACJH_02068 or BGGIACJH_02495 or BGGIACJH_03246 or BGGIACJH_05008 (can also be spontaneous)

204. Nickel transport via diffusion (extracellular to periplasm)
   Nickel [extracellular space] <-> Nickel [periplasm]
   Genes: BGGIACJH_00342 or BGGIACJH_00826 or BGGIACJH_00975 or BGGIACJH_01250 or BGGIACJH_02068 or BGGIACJH_02495 or BGGIACJH_03246 or BGGIACJH_05008

205. NMN transport via diffusion (extracellular to periplasm)
   NMN [extracellular space] <-> NMN [periplasm]
   Genes: BGGIACJH_00342 or BGGIACJH_00826 or BGGIACJH_00975 or BGGIACJH_01250 or BGGIACJH_02495 or BGGIACJH_03246

206. Nitrite transport via diffusion (extracellular to periplasm)
   Nitrite [extracellular space] <-> Nitrite [periplasm]
   Genes: BGGIACJH_00342 or BGGIACJH_00826 or BGGIACJH_00975 or BGGIACJH_01250 or BGGIACJH_02068 or BGGIACJH_02495 or BGGIACJH_03246 or BGGIACJH_05008

207. Nitrate transport via diffusion (extracellular to periplasm)
   Nitrate [extracellular space] <-> Nitrate [periplasm]
   Genes: BGGIACJH_00342 or BGGIACJH_00826 or BGGIACJH_00975 or BGGIACJH_01250 or BGGIACJH_02068 or BGGIACJH_02495 or BGGIACJH_03246 or BGGIACJH_05008

208. Nitric oxide transport via diffusion (extracellular to periplasm)
   Nitric oxide [extracellular space] <-> Nitric oxide [periplasm]
   Genes: BGGIACJH_00342 or BGGIACJH_00826 or BGGIACJH_00975 or BGGIACJH_01250 or BGGIACJH_02495 or BGGIACJH_03246

209. Superoxide anion transport via diffusion (extracellular to periplasm)
   Superoxide anion [extracellular space] <-> Superoxide anion [periplasm]
   Genes: BGGIACJH_00342 or BGGIACJH_00826 or BGGIACJH_00975 or BGGIACJH_01250 or BGGIACJH_02495 or BGGIACJH_03246

210. Oxygen transport via diffusion (extracellular to periplasm)
   O2 [extracellular space] <-> O2 [periplasm]
   Genes: BGGIACJH_00342 or BGGIACJH_00826 or BGGIACJH_00975 or BGGIACJH_01250 or BGGIACJH_02495 or BGGIACJH_03246 (can also be spontaneous)

211. Oxaloacetate transport via diffusion extracellular to periplasm, EC 5.3.2.2
   Oxaloacetate [extracellular space] <-> Oxaloacetate [periplasm]
   Genes: BGGIACJH_00342 or BGGIACJH_01250 or BGGIACJH_03246

212. Octanoate transport via diffusion (extracellular to periplasm)
   Octanoate (n-C8:0) [extracellular space] <-> Octanoate (n-C8:0) [periplasm]
   Genes: BGGIACJH_00342 or BGGIACJH_00826 or BGGIACJH_00975 or BGGIACJH_01250 or BGGIACJH_02495 or BGGIACJH_03246 or BGGIACJH_03690

213. Ornithine transport via diffusion (extracellular to periplasm)
   Ornithine [extracellular space] <-> Ornithine [periplasm]
   Genes: BGGIACJH_00342 or BGGIACJH_00826 or BGGIACJH_00975 or BGGIACJH_01250 or BGGIACJH_02495 or BGGIACJH_03246

214. Orotate transport via diffusion (extracellular to periplasm)
   Orotate [extracellular space] <-> Orotate [periplasm]
   Genes: BGGIACJH_00342 or BGGIACJH_00826 or BGGIACJH_00975 or BGGIACJH_01250 or BGGIACJH_02495 or BGGIACJH_03246

215. Phenethylacetaldehyde transport via diffusion (extracellular to periplasm)
   Phenylacetaldehyde [extracellular space] <-> Phenylacetaldehyde [periplasm]
   Genes: BGGIACJH_00342 or BGGIACJH_00826 or BGGIACJH_00975 or BGGIACJH_01250 or BGGIACJH_02495 or BGGIACJH_03246

216. Phenethylamine transport via diffusion (extracellular to periplasm)
   Phenethylamine [extracellular space] <-> Phenethylamine [periplasm]
   Genes: BGGIACJH_00342 or BGGIACJH_00826 or BGGIACJH_00975 or BGGIACJH_01250 or BGGIACJH_02495 or BGGIACJH_03246

217. Phosphoenolpyruvate transport via diffusion extracellular to periplasm
   Phosphoenolpyruvate [extracellular space] <-> Phosphoenolpyruvate [periplasm]
   Genes: BGGIACJH_00342 or BGGIACJH_01250 or BGGIACJH_03246

218. L-phenylalanine transport via diffusion (extracellular to periplasm)
   L-Phenylalanine [extracellular space] <-> L-Phenylalanine [periplasm]
   Genes: BGGIACJH_00342 or BGGIACJH_00826 or BGGIACJH_00975 or BGGIACJH_01250 or BGGIACJH_02495 or BGGIACJH_03246

219. Phosphate transport via diffusion (extracellular to periplasm)
   Phosphate [extracellular space] <-> Phosphate [periplasm]
   Genes: BGGIACJH_00342 or BGGIACJH_00826 or BGGIACJH_00975 or BGGIACJH_01250 or BGGIACJH_02068 or BGGIACJH_02495 or BGGIACJH_03246 or BGGIACJH_05008

220. Pantothenate transport via diffusion (extracellular to periplasm)
   (R)-Pantothenate [extracellular space] <-> (R)-Pantothenate [periplasm]
   Genes: BGGIACJH_00342 or BGGIACJH_00826 or BGGIACJH_00975 or BGGIACJH_01250 or BGGIACJH_02495 or BGGIACJH_03246

221. Propanal transport via diffusion (extracellular to periplasm)
   Propanal [extracellular space] <-> Propanal [periplasm]
   Genes: BGGIACJH_00342 or BGGIACJH_00826 or BGGIACJH_00975 or BGGIACJH_01250 or BGGIACJH_02495 or BGGIACJH_03246

222. Propionate transport via diffusion
   Propionate (n-C3:0) [extracellular space] <-> Propionate (n-C3:0) [periplasm]
   Genes: BGGIACJH_00342 or BGGIACJH_00826 or BGGIACJH_00975 or BGGIACJH_01250 or BGGIACJH_02068 or BGGIACJH_02495 or BGGIACJH_03246 or BGGIACJH_05008

223. 3-phenylpropionate transport via diffusion (extracellular to periplasm)
   Phenylpropanoate [extracellular space] <-> Phenylpropanoate [periplasm]
   Genes: BGGIACJH_00342 or BGGIACJH_00826 or BGGIACJH_00975 or BGGIACJH_01250 or BGGIACJH_02495 or BGGIACJH_03246

224. Phosphonate transport via diffusion (extracellular to periplasm)
   Phosphonate [extracellular space] <-> Phosphonate [periplasm]
   Genes: BGGIACJH_00342 or BGGIACJH_00826 or BGGIACJH_00975 or BGGIACJH_01250 or BGGIACJH_02495 or BGGIACJH_03246

225. L-Prolinylglycine transport via diffusion (extracellular to periplasm)
   L-Prolinylglycine [extracellular space] <-> L-Prolinylglycine [periplasm]
   Genes: BGGIACJH_00342 or BGGIACJH_00826 or BGGIACJH_00975 or BGGIACJH_01250 or BGGIACJH_02495 or BGGIACJH_03246

226. L-proline transport via diffusion (extracellular to periplasm)
   L-Proline [extracellular space] <-> L-Proline [periplasm]
   Genes: BGGIACJH_00342 or BGGIACJH_00826 or BGGIACJH_00975 or BGGIACJH_01250 or BGGIACJH_02495 or BGGIACJH_03246

227. Psicoselysine transporter via diffusion (extracellular)
   Psicoselysine [extracellular space] <-> Psicoselysine [periplasm]
   Genes: BGGIACJH_00342 or BGGIACJH_00826 or BGGIACJH_00975 or BGGIACJH_01250 or BGGIACJH_02495 or BGGIACJH_03246

228. Phospho-L-serine transport via diffusion (extracellular to periplasm)
   O-Phospho-L-serine [extracellular space] <-> O-Phospho-L-serine [periplasm]
   Genes: BGGIACJH_00342 or BGGIACJH_00826 or BGGIACJH_00975 or BGGIACJH_01250 or BGGIACJH_02495 or BGGIACJH_03246

229. Pseudouridine transport via diffusion (extracellular to periplasm)
   Pseudouridine [extracellular space] <-> Pseudouridine [periplasm]
   Genes: BGGIACJH_00342 or BGGIACJH_01250 or BGGIACJH_03246

230. Putrescine transport via diffusion (extracellular to periplasm)
   Putrescine [extracellular space] <-> Putrescine [periplasm]
   Genes: BGGIACJH_00342 or BGGIACJH_00826 or BGGIACJH_00975 or BGGIACJH_01250 or BGGIACJH_02495 or BGGIACJH_03246

231. Pyridoxamine transport via diffusion (extracellular)
   Pyridoxamine [extracellular space] <-> Pyridoxamine [periplasm]
   Genes: BGGIACJH_00342 or BGGIACJH_01250 or BGGIACJH_03246

232. Pyridoxine transport via diffusion (extracellular)
   Pyridoxine [extracellular space] <-> Pyridoxine [periplasm]
   Genes: BGGIACJH_00342 or BGGIACJH_01250 or BGGIACJH_03246

233. Pyridoxal transport via diffusion (extracellular)
   Pyridoxal [extracellular space] <-> Pyridoxal [periplasm]
   Genes: BGGIACJH_00342 or BGGIACJH_01250 or BGGIACJH_03246

234. Pyruvate transport via diffusion (extracellular to periplasm)
   Pyruvate [extracellular space] <-> Pyruvate [periplasm]
   Genes: BGGIACJH_00342 or BGGIACJH_00826 or BGGIACJH_00975 or BGGIACJH_01250 or BGGIACJH_02068 or BGGIACJH_02495 or BGGIACJH_03246 or BGGIACJH_05008

235. Quinate transport via diffusion (extracellular to periplasm)
   Quinate [extracellular space] <-> Quinate [periplasm]
   Genes: BGGIACJH_00342 or BGGIACJH_01250 or BGGIACJH_03246

236. Ribose 5-phosphate transport via diffusion (extracellular to periplasm)
   Alpha-D-Ribose 5-phosphate [extracellular space] <-> Alpha-D-Ribose 5-phosphate [periplasm]
   Genes: BGGIACJH_00342 or BGGIACJH_00826 or BGGIACJH_00975 or BGGIACJH_01250 or BGGIACJH_02495 or BGGIACJH_03246

237. Raffinose transport transport via diffusion extracellular to periplasm
   Raffinose [extracellular space] <-> Raffinose [periplasm]
   Genes: BGGIACJH_00342 or BGGIACJH_01250 or BGGIACJH_03246

238. Ribose transport via diffusion (extracellular to periplasm)
   D-Ribose [extracellular space] <-> D-Ribose [periplasm]
   Genes: BGGIACJH_00342 or BGGIACJH_00826 or BGGIACJH_00975 or BGGIACJH_01250 or BGGIACJH_02495 or BGGIACJH_03246

239. L-rhamnose transport via diffusion (extracellular to periplasm)
   L-Rhamnose [extracellular space] <-> L-Rhamnose [periplasm]
   Genes: BGGIACJH_00342 or BGGIACJH_00826 or BGGIACJH_00975 or BGGIACJH_01250 or BGGIACJH_02495 or BGGIACJH_03246

240. Salmochelin SX via diffusion extracellular to periplasm
   Salmochelin-SX [extracellular space] <-> Salmochelin-SX [periplasm]
   Genes: BGGIACJH_00342 or BGGIACJH_01250 or BGGIACJH_03246

241. D-sorbitol transport via diffusion (extracellular to periplasm)
   D-Sorbitol [extracellular space] <-> D-Sorbitol [periplasm]
   Genes: BGGIACJH_00342 or BGGIACJH_00826 or BGGIACJH_00975 or BGGIACJH_01250 or BGGIACJH_02495 or BGGIACJH_03246

242. Selenate transport via diffusion (extracellular to periplasm)
   Selenate [extracellular space] <-> Selenate [periplasm]
   Genes: BGGIACJH_00342 or BGGIACJH_01250 or BGGIACJH_03246

243. L-serine transport via diffusion (extracellular to periplasm)
   L-Serine [extracellular space] <-> L-Serine [periplasm]
   Genes: BGGIACJH_00342 or BGGIACJH_00826 or BGGIACJH_00975 or BGGIACJH_01250 or BGGIACJH_02495 or BGGIACJH_03246

244. Shikimate transport via diffusion (extracellular to periplasm)
   Shikimate [extracellular space] <-> Shikimate [periplasm]
   Genes: BGGIACJH_00342 or BGGIACJH_00826 or BGGIACJH_00975 or BGGIACJH_01250 or BGGIACJH_02495 or BGGIACJH_03246

245. Selenite transport via diffusion (extracellular to periplasm)
   Selenite [extracellular space] <-> Selenite [periplasm]
   Genes: BGGIACJH_00342 or BGGIACJH_01250 or BGGIACJH_03246

246. Sulfite transport via diffusion (extracellular to periplasm)
   Sulfite [extracellular space] <-> Sulfite [periplasm]
   Genes: BGGIACJH_00342 or BGGIACJH_00826 or BGGIACJH_00975 or BGGIACJH_01250 or BGGIACJH_02068 or BGGIACJH_02495 or BGGIACJH_03246 or BGGIACJH_05008

247. Sulfate transport via diffusion (extracellular to periplasm)
   Sulfate [extracellular space] <-> Sulfate [periplasm]
   Genes: BGGIACJH_00342 or BGGIACJH_00826 or BGGIACJH_00975 or BGGIACJH_01250 or BGGIACJH_02068 or BGGIACJH_02495 or BGGIACJH_03246 or BGGIACJH_05008

248. Spermidine transport via diffusion (extracellular to periplasm)
   Spermidine [extracellular space] <-> Spermidine [periplasm]
   Genes: BGGIACJH_00342 or BGGIACJH_00826 or BGGIACJH_00975 or BGGIACJH_01250 or BGGIACJH_02495 or BGGIACJH_03246

249. Succinate transport via diffusion (extracellular to periplasm)
   Succinate [extracellular space] <-> Succinate [periplasm]
   Genes: BGGIACJH_00342 or BGGIACJH_00826 or BGGIACJH_00975 or BGGIACJH_01250 or BGGIACJH_02495 or BGGIACJH_03246

250. Sucrose transport transport via diffusion (extracellular to periplasm)
   Sucrose [extracellular space] <-> Sucrose [periplasm]
   Genes: BGGIACJH_00342 or BGGIACJH_01250 or BGGIACJH_02408 or BGGIACJH_03246

251. Sucrose transport via permease
   Sucrose [periplasm] -> Sucrose [cytosol]
   Genes: BGGIACJH_03457

252. Sulfoaceate transport via diffusion (extracellular to periplasm)
   Sulfoacetate [extracellular space] <-> Sulfoacetate [periplasm]
   Genes: BGGIACJH_00342 or BGGIACJH_00826 or BGGIACJH_00975 or BGGIACJH_01250 or BGGIACJH_02068 or BGGIACJH_02495 or BGGIACJH_03246 or BGGIACJH_05008

253. D Tagatose transport via diffusion extracellular to periplasm
   D-Tagatose [extracellular space] <-> D-Tagatose [periplasm]
   Genes: BGGIACJH_00342 or BGGIACJH_01250 or BGGIACJH_03246

254. D-tartrate transport via diffusion (extracellular to periplasm)
   D-tartrate [extracellular space] <-> D-tartrate [periplasm]
   Genes: BGGIACJH_00342 or BGGIACJH_01250 or BGGIACJH_03246

255. Tartrate transport via diffusion (extracellular to periplasm)
   L-tartrate [extracellular space] <-> L-tartrate [periplasm]
   Genes: BGGIACJH_00342 or BGGIACJH_00826 or BGGIACJH_00975 or BGGIACJH_01250 or BGGIACJH_02495 or BGGIACJH_03246

256. Taurine transport via diffusion (extracellular to periplasm)
   Taurine [extracellular space] <-> Taurine [periplasm]
   Genes: BGGIACJH_00342 or BGGIACJH_00826 or BGGIACJH_00975 or BGGIACJH_01250 or BGGIACJH_02068 or BGGIACJH_02495 or BGGIACJH_03246 or BGGIACJH_05008

257. Thiocyanate transport via diffusion (extracellular to periplasm)
   Thiocyanate [extracellular space] <-> Thiocyanate [periplasm]
   Genes: BGGIACJH_00342 or BGGIACJH_00826 or BGGIACJH_00975 or BGGIACJH_01250 or BGGIACJH_02495 or BGGIACJH_03246

258. Tetrathionate transport via diffusion extracellular to periplasm
   Tetrathionate [extracellular space] <-> Tetrathionate [periplasm]
   Genes: BGGIACJH_00342 or BGGIACJH_01250 or BGGIACJH_03246

259. Thymidine transport via diffusion (extracellular to periplasm)
   Thymidine [extracellular space] <-> Thymidine [periplasm]
   Genes: BGGIACJH_00342 or BGGIACJH_00826 or BGGIACJH_00975 or BGGIACJH_01250 or BGGIACJH_02495 or BGGIACJH_03246

260. Thiamine transport via diffusion (extracellular to periplasm)
   Thiamin [extracellular space] <-> Thiamin [periplasm]
   Genes: BGGIACJH_00342 or BGGIACJH_00826 or BGGIACJH_00975 or BGGIACJH_01250 or BGGIACJH_02495 or BGGIACJH_03246

261. Phospho-L-threonine transport via diffusion (extracellular to periplasm)
   L-Threonine O-3-phosphate [extracellular space] <-> L-Threonine O-3-phosphate [periplasm]
   Genes: BGGIACJH_00342 or BGGIACJH_00826 or BGGIACJH_00975 or BGGIACJH_01250 or BGGIACJH_02495 or BGGIACJH_03246

262. L-threonine transport via diffusion (extracellular to periplasm)
   L-Threonine [extracellular space] <-> L-Threonine [periplasm]
   Genes: BGGIACJH_00342 or BGGIACJH_00826 or BGGIACJH_00975 or BGGIACJH_01250 or BGGIACJH_02495 or BGGIACJH_03246

263. Thymine transport via diffusion (extracellular to periplasm)
   Thymine [extracellular space] <-> Thymine [periplasm]
   Genes: BGGIACJH_00342 or BGGIACJH_00826 or BGGIACJH_00975 or BGGIACJH_01250 or BGGIACJH_02495 or BGGIACJH_03246

264. Trimethylamine N-oxide transport via diffusion (extracellular to periplasm)
   Trimethylamine N-oxide [extracellular space] <-> Trimethylamine N-oxide [periplasm]
   Genes: BGGIACJH_00342 or BGGIACJH_00826 or BGGIACJH_00975 or BGGIACJH_01250 or BGGIACJH_02495 or BGGIACJH_03246

265. Trimethylamine transport via diffusion (extracellular to periplasm)
   Trimethylamine [extracellular space] <-> Trimethylamine [periplasm]
   Genes: BGGIACJH_00342 or BGGIACJH_00826 or BGGIACJH_00975 or BGGIACJH_01250 or BGGIACJH_02495 or BGGIACJH_03246

266. Trehalose transport via diffusion (extracellular to periplasm)
   Trehalose [extracellular space] <-> Trehalose [periplasm]
   Genes: BGGIACJH_00342 or BGGIACJH_00826 or BGGIACJH_00975 or BGGIACJH_01250 or BGGIACJH_02495 or BGGIACJH_03246

267. L-tryptophan transport via diffusion (extracellular to periplasm)
   L-Tryptophan [extracellular space] <-> L-Tryptophan [periplasm]
   Genes: BGGIACJH_00342 or BGGIACJH_00826 or BGGIACJH_00975 or BGGIACJH_01250 or BGGIACJH_02495 or BGGIACJH_03246

268. Thiosulfate transport via diffusion (extracellular to periplasm)
   Thiosulfate [extracellular space] <-> Thiosulfate [periplasm]
   Genes: BGGIACJH_00342 or BGGIACJH_00826 or BGGIACJH_00975 or BGGIACJH_01250 or BGGIACJH_02068 or BGGIACJH_02495 or BGGIACJH_03246 or BGGIACJH_05008

269. Tetracycline transport via diffusion (extracellular to periplasm)
   Tetracycline [extracellular space] <-> Tetracycline [periplasm]
   Genes: BGGIACJH_00342 or BGGIACJH_01250 or BGGIACJH_03246

270. Tyramine transport via diffusion (extracellular to periplasm)
   Tyramine [extracellular space] <-> Tyramine [periplasm]
   Genes: BGGIACJH_00342 or BGGIACJH_00826 or BGGIACJH_00975 or BGGIACJH_01250 or BGGIACJH_02495 or BGGIACJH_03246

271. Phopho-L-tyrosine transport via diffusion (extracellular to periplasm)
   Phosphotyrosine [extracellular space] <-> Phosphotyrosine [periplasm]
   Genes: BGGIACJH_00342 or BGGIACJH_00826 or BGGIACJH_00975 or BGGIACJH_01250 or BGGIACJH_02495 or BGGIACJH_03246

272. L-tyrosine transport via diffusion (extracellular to periplasm)
   L-Tyrosine [extracellular space] <-> L-Tyrosine [periplasm]
   Genes: BGGIACJH_00342 or BGGIACJH_00826 or BGGIACJH_00975 or BGGIACJH_01250 or BGGIACJH_02495 or BGGIACJH_03246

273. UDP-N-acetyl-D-glucosamine transport via diffusion (extracellular to periplasm)
   UDP-N-acetyl-D-glucosamine [extracellular space] <-> UDP-N-acetyl-D-glucosamine [periplasm]
   Genes: BGGIACJH_00342 or BGGIACJH_00826 or BGGIACJH_00975 or BGGIACJH_01250 or BGGIACJH_02495 or BGGIACJH_03246

274. UDP-N-acetyl-D-galactosamine transport via diffusion (extracellular to periplasm)
   UDP-N-acetyl-D-galactosamine [extracellular space] <-> UDP-N-acetyl-D-galactosamine [periplasm]
   Genes: BGGIACJH_00342 or BGGIACJH_00826 or BGGIACJH_00975 or BGGIACJH_01250 or BGGIACJH_02495 or BGGIACJH_03246

275. UDPgalactose transport via diffusion (extracellular to periplasm)
   UDPgalactose [extracellular space] <-> UDPgalactose [periplasm]
   Genes: BGGIACJH_00342 or BGGIACJH_00826 or BGGIACJH_00975 or BGGIACJH_01250 or BGGIACJH_02495 or BGGIACJH_03246

276. UDP-D-glucuronate transport via diffusion (extracellular to periplasm)
   UDP-D-glucuronate [extracellular space] <-> UDP-D-glucuronate [periplasm]
   Genes: BGGIACJH_00342 or BGGIACJH_00826 or BGGIACJH_00975 or BGGIACJH_01250 or BGGIACJH_02495 or BGGIACJH_03246

277. UDPglucose transport via diffusion (extracellular to periplasm)
   UDPglucose [extracellular space] <-> UDPglucose [periplasm]
   Genes: BGGIACJH_00342 or BGGIACJH_00826 or BGGIACJH_00975 or BGGIACJH_01250 or BGGIACJH_02495 or BGGIACJH_03246

278. UMP transport via diffusion (extracellular to periplasm)
   UMP [extracellular space] <-> UMP [periplasm]
   Genes: BGGIACJH_00342 or BGGIACJH_00826 or BGGIACJH_00975 or BGGIACJH_01250 or BGGIACJH_02495 or BGGIACJH_03246

279. Uric acid transport
   Urate [extracellular space] <-> Urate [periplasm]
   Genes: BGGIACJH_00342 or BGGIACJH_01250 or BGGIACJH_03246

280. Uracil transport via diffusion (extracellular to periplasm)
   Uracil [extracellular space] <-> Uracil [periplasm]
   Genes: BGGIACJH_00342 or BGGIACJH_00826 or BGGIACJH_00975 or BGGIACJH_01250 or BGGIACJH_02495 or BGGIACJH_03246

281. Urea transport via diffusion (extracellular to periplasm)
   Urea [extracellular space] <-> Urea [periplasm]
   Genes: BGGIACJH_00342 or BGGIACJH_00826 or BGGIACJH_00975 or BGGIACJH_01250 or BGGIACJH_03246

282. L-valine transport via diffusion (extracellular to periplasm)
   L-Valine [extracellular space] <-> L-Valine [periplasm]
   Genes: BGGIACJH_00342 or BGGIACJH_00826 or BGGIACJH_00975 or BGGIACJH_01250 or BGGIACJH_02068 or BGGIACJH_02495 or BGGIACJH_03246 or BGGIACJH_05008

283. Xanthine transport via diffusion (extracellular to periplasm)
   Xanthine [extracellular space] <-> Xanthine [periplasm]
   Genes: BGGIACJH_00342 or BGGIACJH_00826 or BGGIACJH_00975 or BGGIACJH_01250 or BGGIACJH_02495 or BGGIACJH_03246

284. XMP transport via diffusion (extracellular to periplasm)
   Xanthosine 5'-phosphate [extracellular space] <-> Xanthosine 5'-phosphate [periplasm]
   Genes: BGGIACJH_00342 or BGGIACJH_00826 or BGGIACJH_00975 or BGGIACJH_01250 or BGGIACJH_02495 or BGGIACJH_03246

285. Xanthosine transport via diffusion (extracellular to periplasm)
   Xanthosine [extracellular space] <-> Xanthosine [periplasm]
   Genes: BGGIACJH_00342 or BGGIACJH_00826 or BGGIACJH_00975 or BGGIACJH_01250 or BGGIACJH_02495 or BGGIACJH_03246

286. L-xylulose transport via diffusion (extracellular to periplasm)
   L-Xylulose [extracellular space] <-> L-Xylulose [periplasm]
   Genes: BGGIACJH_00342 or BGGIACJH_00826 or BGGIACJH_00975 or BGGIACJH_01250 or BGGIACJH_02495 or BGGIACJH_03246

287. D-xylose transport via diffusion (extracellular to periplasm)
   D-Xylose [extracellular space] <-> D-Xylose [periplasm]
   Genes: BGGIACJH_00342 or BGGIACJH_00826 or BGGIACJH_00975 or BGGIACJH_01250 or BGGIACJH_02495 or BGGIACJH_03246

288. Zinc (Zn+2) transport via diffusion (extracellular to periplasm)
   Zinc [extracellular space] <-> Zinc [periplasm]
   Genes: BGGIACJH_00342 or BGGIACJH_00826 or BGGIACJH_00975 or BGGIACJH_01250 or BGGIACJH_02068 or BGGIACJH_02495 or BGGIACJH_03246 or BGGIACJH_05008

Subsystem: Transport, Outer Membrane Porin